Pathway: Nitrogen cycle - Sphingosinicella microcystinivorans
KEGG pathway smic01310
Organism: Sphingosinicella microcystinivorans (Prokaryotes > Bacteria > Alphaproteobacteria > Sphingosinicella)
The steps and any description are KEGG's general ones. This genome's genes are matched to them by orthology.
Class: Pathway map

This map is essentially the same as map00910 Nitrogen metabolism, but an emphasis here is how chemical compounds are transformed as a biogeochemical cycle and how different microorganisms are involved in specific transformation processes represented by KEGG module M numbers. They include: nitrogen fixation of converting atmospheric nitrogen to ammonia by diazotrophs, such as Rhizobium and Klebsiella, nitrification or oxidation of ammonia to nitrite and nitrate by denitrifying bacteria, such as Nitrosospira, denitrification or reduction of nitrate ultimately to molecular nitrogen by denitrifying bacteria, such as Pseudomonas, dissimilatory nitrate reduction from nitrate to ammonia by many bacteria including Enterobacteria, and annamox or anaerobic ammonium oxidation for conversion of nitrite and ammonium ion directly to molecular nitrogen by certain Planctomycetota. In the nitrogen cycle, eukaryotes are involved only in the energy-consuming assimilatory nitrate reduction. More details of organism groups responsible for each transformation step can be viewed from Taxonomy mapping.

Dissimilatory nitrate reduction, nitrate => ammonia (module M00530, partly present):
1. Nitrate => Nitrite. Nitrite + Acceptor + H2O <=> Nitrate + Reduced acceptor (R00798, EC 1.7.99.-). Catalysed by nitrate reductase / nitrite oxidoreductase, alpha subunit: narG (SmB9_37830); nitrate reductase / nitrite oxidoreductase, beta subunit: narH (SmB9_37840); nitrate reductase gamma subunit: narI (SmB9_37860). Alternatively: Nitrate + Hydroquinone <=> Nitrite + Quinone + H2O (R09497, EC 1.7.5.1). Catalysed by nitrate reductase / nitrite oxidoreductase, alpha subunit: narG; nitrate reductase / nitrite oxidoreductase, beta subunit: narH; nitrate reductase gamma subunit: narI.
2. Nitrite => Ammonia. Reaction R00787 or R05712. No gene is listed for this step.
